EMBL GEMs Streptomyces albus DSM 41398: Citric Acid Cycle
Organism: Streptomyces albus DSM 41398
12 reactions and 22 genes.
The model file names no subsystems; reactions are grouped by the subsystem or pathway that their identifiers have in BiGG, VMH, KEGG or MetaCyc, so a group may be only a fragment of its pathway.

1. Oxoglutarate dehydrogenase (dihydrolipoamide S-succinyltransferase), EC 2.3.1.61
   CoA + S Succinyldihydrolipoamide => Succinyl-CoA + Dihydrolipoamide  (cytosol)
   Genes: WP_040251065.1 or WP_040254245.1

2. Succinyl-CoA synthetase (ADP-forming), EC 6.2.1.5
   ATP + CoA + Succinate <=> ADP + Phosphate + Succinyl-CoA  (cytosol)
   Genes: WP_040252896.1 and WP_040252899.1

3. Fumarate reductase
   Fumarate + Menaquinol 8 => Menaquinone 8 + Succinate  (cytosol)
   Genes: WP_040252955.1 and WP_040252957.1 and WP_040252960.1 and WP_078845142.1

4. Fumarate reductase, EC 1.3.99.1
   2-Demethylmenaquinol 8 + Fumarate => 2-Demethylmenaquinone 8 + Succinate  (cytosol)
   Genes: WP_040252955.1 and WP_040252957.1 and WP_040252960.1 and WP_078845142.1

5. Fumarase, EC 4.2.1.2
   Fumarate + H2O <=> L-Malate  (cytosol)
   Genes: WP_040248888.1 or WP_052482220.1 or WP_078844646.1

6. Malate dehydrogenase, EC 1.1.1.37
   L-Malate + NAD+ <=> H+ + NADH + Oxaloacetate  (cytosol)
   Genes: WP_040246821.1 or WP_040252916.1 or WP_078845443.1

7. Citrate synthase, EC 2.3.3.3
   Acetyl-CoA + H2O + Oxaloacetate => Citrate + CoA + H+  (cytosol)
   Genes: WP_040247389.1 or WP_040247392.1 or WP_040252308.1 or WP_040253316.1

8. Aconitase, EC 4.2.1.3
   Citrate <=> Isocitrate  (cytosol)
   Genes: WP_040246604.1

9. Isocitrate dehydrogenase (NADP), EC 1.1.1.42
   Isocitrate + NADP+ <=> 2-Oxoglutarate + CO2 + NADPH  (cytosol)
   Genes: WP_040255387.1

10. 2 oxoglutarate decarboxylase, EC 4.1.1.71
   2-Oxoglutarate + H+ => CO2 + Succinic semialdehyde  (cytosol)
   Genes: WP_040248409.1

11. Citrate lyase, EC 4.1.3.6
   Citrate => Acetate + Oxaloacetate  (cytosol)

12. Succinate dehydrogenase, EC 1.3.5.1
   FADH2 + Fumarate => FAD + Succinate  (cytosol)
   Genes: WP_040246346.1 or (WP_040252955.1 and WP_040252957.1 and WP_040252960.1 and WP_078845142.1)